Vitamin B12 metabolism in Methanomassiliicoccus luminyensis B10
Subsystem of AGORA 1.03 Methanomassiliicoccus luminyensis B10, a genome-scale metabolic model of Methanomassiliicoccus luminyensis B10. It holds 29 reactions and 21 genes.

reaction | equation | compartment | EC | gene rule | PMID
Cobinamide adenyltransferase | ATP + Cobinamide + H+ ⇌ Adenosyl cobinamide + triphosphate(5-) | cytosol | 2.5.1.17 | g.223963.CDS.208 | -
adenosylcobinamide amidohydrolase | adenosyl-cobyric acid + 1-Aminopropan-2-ol ⇌ Adenosyl cobinamide + H2O | cytosol | - | g.223963.CDS.2240 | -
Adenosyl cobinamide kinase | Adenosyl cobinamide + ATP → Adenosyl cobinamide phosphate + ADP + H+ | cytosol | 2.7.1.156 | unknown gene | -
Adenosyl cobinamide phosphate guanyltransferase | Adenosyl cobinamide phosphate + GTP + H+ → Adenosine-GDP-cobinamide + Diphosphate | cytosol | 2.7.7.62 | unknown gene | -
Adenosylcobalamin 5-phosphate synthase | Adenosine-GDP-cobinamide + N1-(alpha-D-ribosyl)-5,6-dimethylbenzimidazole → Adenosylcobalamin + GMP + H+ | cytosol | 2.7.8.26 | g.223963.CDS.73 | -
precorrin-6Y C5,15-methyltransferase (decarboxylating) | 2 S-Adenosyl-L-methionine + cobalt-dihydro-precorrin 6 → 2 S-Adenosyl-L-homocysteine + CO2 + cobalt-precorrin 8 + H+ | cytosol | 2.1.1.132 | g.223963.CDS.802 | -
S adenosyl L methionine precorrin 1 C methyltransferase | S-Adenosyl-L-methionine + Precorrin 1 ⇌ S-Adenosyl-L-homocysteine + dihydrosirohydrochlorin | cytosol | - | g.223963.CDS.527 | -
S adenosyl L methionine uroporphyrinogen III C methyltransferase | S-Adenosyl-L-methionine + Uroporphyrinogen III ⇌ S-Adenosyl-L-homocysteine + H+ + Precorrin 1 | cytosol | - | g.223963.CDS.527 | -
precorrin-2 C20-methyltransferase | S-Adenosyl-L-methionine + dihydrosirohydrochlorin → S-Adenosyl-L-homocysteine + H+ + Precorrin 3 A | cytosol | 2.1.1.130 | g.223963.CDS.708 | -
precorrin-8X methylmutase | cobalt-precorrin 8 ⇌ Cobyrinate | cytosol | 5.4.99.60 | g.223963.CDS.637 | -
Cob(II)yrinate a,c-diamide synthase (glutamine-hydrolysing) | 2 ATP + Cobyrinate + 2 L-glutamine + H2O → 2 ADP + Cob(II)yrinate a,c diamide + 2 L-glutamate(1-) + H+ + Diphosphate | cytosol | - | g.223963.CDS.1824 or g.223963.CDS.137 | -
cob(I)yrinic acid a,c-diamide adenosyltransferase | ATP + Cob(I)yrinate a,c diamide + H+ → Adenosyl cobyrinate diamide + triphosphate(5-) | cytosol | 2.5.1.17 | g.223963.CDS.208 | -
adenosylcobyric acid synthase (glutamine-hydrolysing) | Adenosyl cobyrinate diamide + 4 ATP + 4 L-glutamine + 4 H2O → adenosyl-cobyric acid + 4 ADP + 4 L-glutamate(1-) + 4 H+ + 4 phosphate | cytosol | 6.3.5.10 | g.223963.CDS.1043 or g.223963.CDS.1941 | -
adenosylcobinamide-phosphate synthase | adenosyl-cobyric acid + 1-Aminopropan-2-ol + ATP → Adenosyl cobinamide + ADP + H+ + phosphate | cytosol | 6.3.1.10 | g.223963.CDS.395 | -
adenosylcobinamide-phosphate synthase | adenosyl-cobyric acid + D-1-Aminopropan-2-ol O-phosphate + ATP → Adenosyl cobinamide phosphate + ADP + H+ + phosphate | cytosol | 6.3.1.10 | g.223963.CDS.395 | -
precorrin-3B C17-methyltransferase | S-Adenosyl-L-methionine + Precorrin 3B → S-Adenosyl-L-homocysteine + 3 H+ + Precorrin 4 | cytosol | 2.1.1.131 | g.223963.CDS.102 | -
precorrin-4 C11-methyltransferase | S-Adenosyl-L-methionine + Precorrin 4 → S-Adenosyl-L-homocysteine + H+ + Precorrin 5 | cytosol | 2.1.1.133 | g.223963.CDS.349 | -
precorrin-6Y C5,15-methyltransferase (decarboxylating) | 2 S-Adenosyl-L-methionine + Precorrin 6B → 2 S-Adenosyl-L-homocysteine + CO2 + 2 H+ + Precorrin 8 | cytosol | 2.1.1.132 | g.223963.CDS.802 or (g.223963.CDS.774 or g.223963.CDS.1821) | -
precorrin-8X methylmutase | H+ + Precorrin 8 → Hydrogenobyrinate | cytosol | 5.4.99.61 | g.223963.CDS.637 | -
Hydrogenobyrinate  <=> Hydrogenobyrinate a,c diamide | 2 ATP + 2 L-glutamine + H2O + Hydrogenobyrinate → 2 ADP + 2 L-glutamate(1-) + H+ + Hydrogenobyrinate a,c diamide + Diphosphate | cytosol | - | g.223963.CDS.137 or g.223963.CDS.1824 | -
alpha-ribazole 5-phosphate phosphatase | N1-(5-Phospho-alpha-D-ribosyl)-5,6-dimethylbenzimidazole + H2O → phosphate + N1-(alpha-D-ribosyl)-5,6-dimethylbenzimidazole | cytosol | 3.1.3.73 | unknown gene | -
sirohydrochlorin cobaltochelatase, irreversible | Co2+ + sirohydrochlorin → cobalt-precorrin 2 + H+ | cytosol | - | g.223963.CDS.741 | -
precorrin-2 C20-methyltransferase | S-Adenosyl-L-methionine + cobalt-precorrin 2 → S-Adenosyl-L-homocysteine + cobalt-precorrin 3 + H+ | cytosol | 2.1.1.151 | g.223963.CDS.708 | -
precorrin-3B C17-methyltransferase | S-Adenosyl-L-methionine + cobalt-precorrin 3 → S-Adenosyl-L-homocysteine + cobalt-precorrin 4 | cytosol | 2.1.1.131 | g.223963.CDS.102 | -
precorrin-4 C11-methyltransferase | S-Adenosyl-L-methionine + cobalt-precorrin 4 → S-Adenosyl-L-homocysteine + cobalt-precorrin 5 + H+ | cytosol | 2.1.1.133 | g.223963.CDS.349 | -
Precorrin-5 C1-methyltransferase, step 1 | cobalt-precorrin 5 + H2O → acetaldehyde + Cobalt-precorrin-5b + H+ | cytosol | - | g.223963.CDS.448 | -
Precorrin-5 C1-methyltransferase, step 2 | S-Adenosyl-L-methionine + Cobalt-precorrin-5b → S-Adenosyl-L-homocysteine + cobalt-precorrin 6 | cytosol | - | g.223963.CDS.136 | -
sirohydrochlorin ferrochelatase | Fe2+ + sirohydrochlorin → 3 H+ + Siroheme | cytosol | 4.99.1.4 | g.223963.CDS.491 | -
threonine-phosphate decarboxylase | H+ + L-Threonine O-3-phosphate → D-1-Aminopropan-2-ol O-phosphate + CO2 | cytosol | - | g.223963.CDS.705 | -

Genes: g.223963.CDS.2240, g.223963.CDS.395, g.223963.CDS.1043, g.223963.CDS.1941, g.223963.CDS.73, g.223963.CDS.208, g.223963.CDS.708, g.223963.CDS.102, g.223963.CDS.349, g.223963.CDS.448, g.223963.CDS.136, g.223963.CDS.802, g.223963.CDS.637, g.223963.CDS.1824, g.223963.CDS.137, g.223963.CDS.527, g.223963.CDS.774, g.223963.CDS.1821, g.223963.CDS.741, g.223963.CDS.491, g.223963.CDS.705